Lactobacillus salivarius strain CCuG2753OB (Tjmoutinho/Lactobacillus): Naphthalene degradation
Organism: Ligilactobacillus salivarius
7 reactions and 3 genes.
The model file names no subsystems; reactions are grouped by the subsystem or pathway that their identifiers have in BiGG, VMH, KEGG or MetaCyc, so a group may be only a fragment of its pathway.

1. rxn04723, EC 1.2.1.-
   H2O + NAD + 3-Methylsalicylaldehyde <=> NADH + 2 H+ + 3-Methylsalicylate  (cytosol)
   Genes: 1624__SBML_DOTBSBML_DOT__peg_._916

2. (2-naphthyl)methanol:NAD+ oxidoreductase, EC 1.1.1.1
   NAD + (2-Naphthyl)methanol <=> NADH + H+ + 2-Naphthaldehyde  (cytosol)
   Genes: 1624__SBML_DOTBSBML_DOT__peg_._503 or 1624__SBML_DOTBSBML_DOT__peg_._698

3. rxn04737, EC 1.2.1.-
   H2O + NAD + 2-Naphthaldehyde <=> NADH + 2 H+ + 2-Naphthoic acid  (cytosol)
   Genes: 1624__SBML_DOTBSBML_DOT__peg_._916

4. salicylaldehyde:NAD+ oxidoreductase, EC 1.2.1.-, 1.2.1.65
   H2O + NAD + Salicylaldehyde <=> NADH + 2 H+ + SALC  (cytosol)
   Genes: 1624__SBML_DOTBSBML_DOT__peg_._916

5. 1-hydroxymethylnaphthalene:NAD+ oxidoreductase, EC 1.1.1.1
   NAD + 1-Naphthalenemethanol <=> NADH + H+ + 1-Naphthaldehyde  (cytosol)
   Genes: 1624__SBML_DOTBSBML_DOT__peg_._503 or 1624__SBML_DOTBSBML_DOT__peg_._698

6. rxn04727, EC 1.2.1.-
   H2O + NAD + 1-Naphthaldehyde <=> NADH + 2 H+ + 1-Naphthoic acid  (cytosol)
   Genes: 1624__SBML_DOTBSBML_DOT__peg_._916

7. rxn04744, EC 1.2.1.-
   H2O + NAD + 4-Hydroxymethylsalicylaldehyde <=> NADH + 2 H+ + 4-Hydroxymethylsalicylate  (cytosol)
   Genes: 1624__SBML_DOTBSBML_DOT__peg_._916

Genes: 1624__SBML_DOTBSBML_DOT__peg_._916, 1624__SBML_DOTBSBML_DOT__peg_._503, 1624__SBML_DOTBSBML_DOT__peg_._698